One subsystem of Path2Models BMID000000142286, a genome-scale metabolic model of Chlamydia trachomatis serovar E (strain E/150): 7 reactions and 4 genes.
The model assigns no subsystems; reactions are grouped by the KEGG pathway of their KEGG reaction, so a group may be only a fragment of its pathway. Arrows are two-way because the pipeline did not curate directions.

1. R07765, EC 1.3.1.93
   H(+) + NADH(2-) + (2E)-Octadecenoyl-[acp] ⇌ Octadecanoyl-[acyl-carrier protein] + NAD(+)  (intracellular)
   Genes: E150_00550

2. R07764, EC 4.2.1.134
   H2O + (2E)-Octadecenoyl-[acp] ⇌ 3-Hydroxyoctadecanoyl-[acp]  (intracellular)
   Genes: E150_02815

3. R07763, EC 1.1.1.100
   H(+) + 3-Oxostearoyl-[acp] + NADPH ⇌ 3-Hydroxyoctadecanoyl-[acp] + NADP(+)  (intracellular)
   Genes: E150_01230

4. R07759, EC 1.1.1.-, 1.1.1.211, 1.1.1.330
   H(+) + 3-oxooctadecanoyl-CoA(4-) + NADPH ⇌ 3-hydroxyoctadecanoyl-CoA(4-) + NADP(+)  (intracellular)
   Genes: E150_01230

5. R07762, EC 2.3.1.179, 2.3.1.199, 2.3.1.41
   CO(2) + 3-Oxostearoyl-[acp] + holo-[acyl-carrier protein] ⇌ carboxyacetyl-[acyl-carrier protein] + palmitoyl-[acyl-carrier protein]  (intracellular)
   Genes: E150_04105

6. Stearoyl-CoA hydrolase, EC 3.1.2.2, 3.1.2.20
   H2O + stearoyl-CoA(4-) ⇌ H(+) + CoA + stearate  (intracellular)

7. Palmitoyl-CoA hydrolase, EC 3.1.2.2, 3.1.2.22
   H2O + palmitoyl-CoA ⇌ H(+) + palmitate + CoA  (intracellular)

Genes: E150_00550, E150_02815, E150_04105, E150_01230

Subsystem: Biosynthesis of unsaturated fatty acids